161_or_mb1_mdr_rdr_dp_mb2_lib_bz_fix (JorgeAEP/JorgeEspejel_MasterThesis): Glycerophospholipid metabolism
Organism: an organism or community that the file does not name
122 reactions and 28 genes.
The model file names no subsystems; reactions are grouped by the subsystem or pathway that their identifiers have in BiGG, VMH, KEGG or MetaCyc, so a group may be only a fragment of its pathway.

reaction | equation | compartment | EC | gene rule | PMID
2 acyl acyl carrier protein glycerophospho glycerol acyltransferase  n C160 | 2-Acyl-sn-glycero-3-phosphoglycerol (n-C16:0) + Palmitoyl-ACP (n-C16:0ACP) → Acyl carrier protein + Phosphatidylglycerol (dihexadecanoyl, n-C16:0) | cytosol | - | JKJGDJ_03144 | -
2 acyl acyl carrier protein glycerophospho glycerol acyltransferase  n C160 | 2-Acyl-sn-glycero-3-phosphoglycerol (n-C18:1) + Cis-octadec-11-enoyl-[acyl-carrier protein] (n-C18:1) → Acyl carrier protein + Phosphatidylglycerol (dioctadec-11-enoyl, n-C18:1) | cytosol | - | JKJGDJ_03144 | -
2 acyl acyl carrier protein glycerophospho glycerol acyltransferase  n C160 | 2-Acyl-sn-glycero-3-phosphoethanolamine (n-C16:0) + Palmitoyl-ACP (n-C16:0ACP) → Acyl carrier protein + Phosphatidylethanolamine (dihexadecanoyl, n-C16:0) | cytosol | - | JKJGDJ_03144 | -
2 acyl acyl carrier protein glycerophospho glycerol acyltransferase  n C160 | 2-Acyl-sn-glycero-3-phosphoethanolamine (n-C18:1) + Cis-octadec-11-enoyl-[acyl-carrier protein] (n-C18:1) → Acyl carrier protein + Phosphatidylethanolamine (dioctadec-11-enoyl, n-C18:1) | cytosol | - | JKJGDJ_03144 | -
2-acyl-glycerophospho-ethanolamine acyltransferase (n-C12:0) | 2-Acyl-sn-glycero-3-phosphoethanolamine (n-C12:0) + ATP + Dodecanoate (n-C12:0) → AMP + Phosphatidylethanolamine (didodecanoyl, n-C12:0) + Diphosphate | cytosol | - | JKJGDJ_02209 | -
2-acyl-glycerophospho-ethanolamine acyltransferase (n-C14:1) | 2-Acyl-sn-glycero-3-phosphoethanolamine (n-C14:1) + ATP + Tetradecenoate (n-C14:1) → AMP + Phosphatidylethanolamine (ditetradec-7-enoyl, n-C14:1) + Diphosphate | cytosol | - | JKJGDJ_02209 | -
2-acyl-glycerophospho-ethanolamine acyltransferase (n-C16:1) | 2-Acyl-sn-glycero-3-phosphoethanolamine (n-C16:1) + ATP + Hexadecenoate (n-C16:1) → AMP + Phosphatidylethanolamine (dihexadec-9enoyl, n-C16:1) + Diphosphate | cytosol | - | JKJGDJ_02209 | -
2-acyl-glycerophospho-ethanolamine acyltransferase (n-C18:0) | 2-Acyl-sn-glycero-3-phosphoethanolamine (n-C18:0) + ATP + Octadecanoate (n-C18:0) → AMP + Phosphatidylethanolamine (dioctadecanoyl, n-C18:0) + Diphosphate | cytosol | 2.3.1.40 | JKJGDJ_02209 | -
2-acyl-glycerophospho-glycerol acyltransferase (n-C12:0) | 2-Acyl-sn-glycero-3-phosphoglycerol (n-C12:0) + ATP + Dodecanoate (n-C12:0) → AMP + Phosphatidylglycerol (didodecanoyl, n-C12:0) + Diphosphate | cytosol | - | JKJGDJ_02209 | -
2-acyl-glycerophospho-glycerol acyltransferase (n-C14:1) | 2-Acyl-sn-glycero-3-phosphoglycerol (n-C14:1) + ATP + Tetradecenoate (n-C14:1) → AMP + Phosphatidylglycerol (ditetradec-7-enoyl, n-C14:1) + Diphosphate | cytosol | - | JKJGDJ_02209 | -
2-acyl-glycerophospho-glycerol acyltransferase (n-C16:1) | 2-Acyl-sn-glycero-3-phosphoglycerol (n-C16:1) + ATP + Hexadecenoate (n-C16:1) → AMP + Phosphatidylglycerol (dihexadec-9-enoyl, n-C16:1) + Diphosphate | cytosol | - | JKJGDJ_02209 | -
2-acyl-glycerophospho-glycerol acyltransferase (n-C18:0) | 2-Acyl-sn-glycero-3-phosphoglycerol (n-C18:0) + ATP + Octadecanoate (n-C18:0) → AMP + Phosphatidylglycerol (dioctadecanoyl, n-C18:0) + Diphosphate | cytosol | - | JKJGDJ_02209 | -
Acyl-(acyl carrier protein):phosphate acyltransferase (C14:0) | H+ + Myristoyl-ACP (n-C14:0ACP) + Phosphate → Acyl carrier protein + Tetradecanoyl-phosphate (n-C14:0) | cytosol | - | JKJGDJ_02289 and JKJGDJ_02293 | -
Acylphosphatase (C14:0) | H2O + Tetradecanoyl-phosphate (n-C14:0) → 2 H+ + Phosphate + Tetradecanoate (n-C14:0) | cytosol | - | - | -
2-acyl-glycerophospho-ethanolamine acyltransferase (n-C14:0) | 2-Acyl-sn-glycero-3-phosphoethanolamine (n-C14:0) + ATP + Tetradecanoate (n-C14:0) → AMP + Phosphatidylethanolamine (ditetradecanoyl, n-C14:0) + Diphosphate | cytosol | - | JKJGDJ_02209 | -
2-acyl-glycerophospho-glycerol acyltransferase (n-C14:0) | 2-Acyl-sn-glycero-3-phosphoglycerol (n-C14:0) + ATP + Tetradecanoate (n-C14:0) → AMP + Phosphatidylglycerol (ditetradecanoyl, n-C14:0) + Diphosphate | cytosol | - | JKJGDJ_02209 | -
Acyl-(acyl carrier protein):phosphate acyltransferase (C16:0) | H+ + Palmitoyl-ACP (n-C16:0ACP) + Phosphate → Acyl carrier protein + Hexadecanoyl-phosphate (n-C16:0) | cytosol | - | JKJGDJ_02289 and JKJGDJ_02293 | -
Acyl-phosphate:glycerol-3-phosphate acyltransferase (C16:0) | Glycerol 3-phosphate + Hexadecanoyl-phosphate (n-C16:0) → 1-hexadecanoyl-sn-glycerol 3-phosphate + H+ + Phosphate | cytosol | - | JKJGDJ_01952 | -
1-hexadecanoyl-sn-glycerol 3-phosphate O-acyltransferase (n-C16:0) | 1-hexadecanoyl-sn-glycerol 3-phosphate + Palmitoyl-ACP (n-C16:0ACP) → Acyl carrier protein + 1,2-dihexadecanoyl-sn-glycerol 3-phosphate | cytosol | 2.3.1.51 | JKJGDJ_02105 or JKJGDJ_02626 | -
CDP-diacylglycerol synthetase (n-C16:0) | CTP + H+ + 1,2-dihexadecanoyl-sn-glycerol 3-phosphate → CDP-1,2-dihexadecanoylglycerol + Diphosphate | cytosol | 2.7.7.41 | JKJGDJ_02106 or JKJGDJ_04954 | -
Phosphatidylglycerol synthase (n-C16:0) | CDP-1,2-dihexadecanoylglycerol + Glycerol 3-phosphate → CMP + H+ + Phosphatidylglycerophosphate (dihexadecanoyl, n-C16:0) | cytosol | 2.7.8.5 | JKJGDJ_05625 | -
Phosphatidylglycerol phosphate phosphatase (n-C16:0) | H2O + Phosphatidylglycerophosphate (dihexadecanoyl, n-C16:0) → Phosphatidylglycerol (dihexadecanoyl, n-C16:0) + Phosphate | cytosol | 3.1.3.27 | JKJGDJ_03594 | -
Phosphatidylserine syntase (n-C16:0) | CDP-1,2-dihexadecanoylglycerol + L-Serine → CMP + H+ + Phosphatidylserine (dihexadecanoyl, n-C16:0) | cytosol | 2.7.8.8 | JKJGDJ_04878 | -
Phosphatidylserine decarboxylase (n-C16:0) | H+ + Phosphatidylserine (dihexadecanoyl, n-C16:0) → CO2 + Phosphatidylethanolamine (dihexadecanoyl, n-C16:0) | cytosol | 4.1.1.65 | JKJGDJ_02413 or JKJGDJ_03356 | -
Phosphatidate phosphatase (n-C16:0) | H2O + 1,2-dihexadecanoyl-sn-glycerol 3-phosphate → 1,2-Diacyl-sn-glycerol (dihexadecanoyl, n-C16:0) + Phosphate | cytosol | 3.1.3.4 | JKJGDJ_04227 | -
Diacylglycerol kinase (n-C16:0) | 1,2-Diacyl-sn-glycerol (dihexadecanoyl, n-C16:0) + ATP → ADP + H+ + 1,2-dihexadecanoyl-sn-glycerol 3-phosphate | cytosol | 2.7.1.107 | JKJGDJ_04870 | -
Acyl-(acyl carrier protein):phosphate acyltransferase (C18:1) | H+ + Cis-octadec-11-enoyl-[acyl-carrier protein] (n-C18:1) + Phosphate → Acyl carrier protein + Octadecanoyl-phosphate (n-C18:1) | cytosol | - | JKJGDJ_02289 and JKJGDJ_02293 | -
Acyl-phosphate:glycerol-3-phosphate acyltransferase (C18:1) | Glycerol 3-phosphate + Octadecanoyl-phosphate (n-C18:1) → 1-octadec-11-enoyl-sn-glycerol 3-phosphate + H+ + Phosphate | cytosol | - | JKJGDJ_01952 | -
1-octadec-7-enoyl-sn-glycerol 3-phosphate O-acyltransferase (n-C18:1) | 1-octadec-11-enoyl-sn-glycerol 3-phosphate + Cis-octadec-11-enoyl-[acyl-carrier protein] (n-C18:1) → Acyl carrier protein + 1,2-dioctadec-11-enoyl-sn-glycerol 3-phosphate | cytosol | 2.3.1.51 | JKJGDJ_02105 or JKJGDJ_02626 | -
CDP-diacylglycerol synthetase (n-C18:1) | CTP + H+ + 1,2-dioctadec-11-enoyl-sn-glycerol 3-phosphate → CDP-1,2-dioctadec-11-enoylglycerol + Diphosphate | cytosol | 2.7.7.41 | JKJGDJ_02106 or JKJGDJ_04954 | -
Phosphatidylglycerol synthase (n-C18:1) | CDP-1,2-dioctadec-11-enoylglycerol + Glycerol 3-phosphate → CMP + H+ + Phosphatidylglycerophosphate (dioctadec-11-enoyl, n-C18:1) | cytosol | 2.7.8.5 | JKJGDJ_05625 | -
Phosphatidylglycerol phosphate phosphatase (n-C18:1) | H2O + Phosphatidylglycerophosphate (dioctadec-11-enoyl, n-C18:1) → Phosphatidylglycerol (dioctadec-11-enoyl, n-C18:1) + Phosphate | cytosol | 3.1.3.27 | JKJGDJ_03594 | -
Phosphatidylserine syntase (n-C18:1) | CDP-1,2-dioctadec-11-enoylglycerol + L-Serine → CMP + H+ + Phosphatidylserine (dioctadec-11-enoyl, n-C18:1) | cytosol | 2.7.8.8 | JKJGDJ_04878 | -
Phosphatidylserine decarboxylase (n-C18:1) | H+ + Phosphatidylserine (dioctadec-11-enoyl, n-C18:1) → CO2 + Phosphatidylethanolamine (dioctadec-11-enoyl, n-C18:1) | cytosol | 4.1.1.65 | JKJGDJ_03356 | -
Phosphatidate phosphatase (n-C18:1) | H2O + 1,2-dioctadec-11-enoyl-sn-glycerol 3-phosphate → 1,2-Diacyl-sn-glycerol (dioctadec-11-enoyl, n-C18:1) + Phosphate | cytosol | - | JKJGDJ_04227 | -
Diacylglycerol kinase (n-C18:1) | 1,2-Diacyl-sn-glycerol (dioctadec-11-enoyl, n-C18:1) + ATP → ADP + H+ + 1,2-dioctadec-11-enoyl-sn-glycerol 3-phosphate | cytosol | - | JKJGDJ_04870 | -
Diacylglycerol kinase (n-C12:0) | 1,2-Diacyl-sn-glycerol (didodecanoyl, n-C12:0) + ATP → ADP + H+ + 1,2-didodecanoyl-sn-glycerol 3-phosphate | cytosol | - | JKJGDJ_04870 | -
CDP-diacylglycerol synthetase (n-C12:0) | CTP + H+ + 1,2-didodecanoyl-sn-glycerol 3-phosphate → CDP-1,2-didodecanoylglycerol + Diphosphate | cytosol | 2.7.7.41 | JKJGDJ_02106 or JKJGDJ_04954 | -
Phosphatidylglycerol synthase (n-C12:0) | CDP-1,2-didodecanoylglycerol + Glycerol 3-phosphate → CMP + H+ + Phosphatidylglycerophosphate (didodecanoyl, n-C12:0) | cytosol | 2.7.8.5 | JKJGDJ_05625 | -
Phosphatidylglycerol phosphate phosphatase (n-C14:0) | H2O + Phosphatidylglycerophosphate (didodecanoyl, n-C12:0) → Phosphatidylglycerol (didodecanoyl, n-C12:0) + Phosphate | cytosol | 3.1.3.27 | JKJGDJ_03594 | -
Diacylglycerol kinase (n-C14:0) | 1,2-Diacyl-sn-glycerol (ditetradecanoyl, n-C14:0) + ATP → ADP + H+ + 1,2-ditetradecanoyl-sn-glycerol 3-phosphate | cytosol | - | JKJGDJ_04870 | -
CDP-diacylglycerol synthetase (n-C14:0) | CTP + H+ + 1,2-ditetradecanoyl-sn-glycerol 3-phosphate → CDP-1,2-ditetradecanoylglycerol + Diphosphate | cytosol | 2.7.7.41 | JKJGDJ_02106 or JKJGDJ_04954 | -
Phosphatidylglycerol synthase (n-C14:0) | CDP-1,2-ditetradecanoylglycerol + Glycerol 3-phosphate → CMP + H+ + Phosphatidylglycerophosphate (ditetradecanoyl, n-C14:0) | cytosol | - | JKJGDJ_05625 | -
Phosphatidylglycerol phosphate phosphatase (n-C14:0) | H2O + Phosphatidylglycerophosphate (ditetradecanoyl, n-C14:0) → Phosphatidylglycerol (ditetradecanoyl, n-C14:0) + Phosphate | cytosol | - | JKJGDJ_03594 | -
Diacylglycerol kinase (n-C14:1) | 1,2-Diacyl-sn-glycerol (ditetradec-7-enoyl, n-C14:1) + ATP → ADP + H+ + 1,2-ditetradec-7-enoyl-sn-glycerol 3-phosphate | cytosol | - | JKJGDJ_04870 | -
CDP-diacylglycerol synthetase (n-C14:1) | CTP + H+ + 1,2-ditetradec-7-enoyl-sn-glycerol 3-phosphate → CDP-1,2-ditetradec-7-enoylglycerol + Diphosphate | cytosol | 2.7.7.41 | JKJGDJ_02106 or JKJGDJ_04954 | -
Phosphatidylglycerol synthase (n-C14:1) | CDP-1,2-ditetradec-7-enoylglycerol + Glycerol 3-phosphate → CMP + H+ + Phosphatidylglycerophosphate (ditetradec-7-enoyl, n-C14:1) | cytosol | - | JKJGDJ_05625 | -
Phosphatidylglycerol phosphate phosphatase (n-C14:1) | H2O + Phosphatidylglycerophosphate (ditetradec-7-enoyl, n-C14:1) → Phosphatidylglycerol (ditetradec-7-enoyl, n-C14:1) + Phosphate | cytosol | - | JKJGDJ_03594 | -
Glycerophosphodiester phosphodiesterase (Glycerophosphocholine) | Sn-Glycero-3-phosphocholine + H2O → Choline + Glycerol 3-phosphate + H+ | cytosol | 3.1.4.2, 3.1.4.46 | JKJGDJ_02207 or JKJGDJ_04443 or JKJGDJ_05500 | -
Glycerol-3-phosphate acyltransferase (C16:0) | Glycerol 3-phosphate + Palmitoyl-ACP (n-C16:0ACP) → 1-hexadecanoyl-sn-glycerol 3-phosphate + Acyl carrier protein | cytosol | 2.3.1.15 | JKJGDJ_00435 or JKJGDJ_02289 | -
Glycerol-3-phosphate acyltransferase (C18:1) | Glycerol 3-phosphate + Cis-octadec-11-enoyl-[acyl-carrier protein] (n-C18:1) → 1-octadec-11-enoyl-sn-glycerol 3-phosphate + Acyl carrier protein | cytosol | 2.3.1.15 | JKJGDJ_00435 or JKJGDJ_02289 | -
Glycerol 3 phosphate dehydrogenase  NAD | Dihydroxyacetone phosphate + H+ + NADH ⇌ Glycerol 3-phosphate + NAD+ | cytosol | 1.1.1.8, 1.1.1.94 | JKJGDJ_01429 or JKJGDJ_02375 | -
Glycerol 3 phosphate dehydrogenase  menaquinone 7 | Glycerol 3-phosphate + Menaquinone 7 → Dihydroxyacetone phosphate + Menaquinol 7 | cytosol | - | JKJGDJ_02991 | -
Phosphatidylglycerol synthase (n-C16:1) | CDP-1,2-dihexadec-9-enoylglycerol + Glycerol 3-phosphate → CMP + H+ + Phosphatidylglycerophosphate (dihexadec-9-enoyl, n-C16:1) | cytosol | 2.7.8.5 | JKJGDJ_05625 | -
Phosphatidylglycerol phosphate phosphatase (n-C16:1) | H2O + Phosphatidylglycerophosphate (dihexadec-9-enoyl, n-C16:1) → Phosphatidylglycerol (dihexadec-9-enoyl, n-C16:1) + Phosphate | cytosol | 3.1.3.27 | JKJGDJ_03594 | -
Phosphatidylglycerol synthase (n-C18:0) | CDP-1,2-dioctadecanoylglycerol + Glycerol 3-phosphate → CMP + H+ + Phosphatidylglycerophosphate (dioctadecanoyl, n-C18:0) | cytosol | 2.7.8.5 | JKJGDJ_05625 | -
Phosphatidylglycerol phosphate phosphatase (n-C18:0) | H2O + Phosphatidylglycerophosphate (dioctadecanoyl, n-C18:0) → Phosphatidylglycerol (dioctadecanoyl, n-C18:0) + Phosphate | cytosol | 3.1.3.27 | JKJGDJ_03594 | -
Glycerophosphodiester phosphodiesterase (Glycerophosphoserine) | Glycerophosphoserine + H2O → Glycerol 3-phosphate + H+ + L-Serine | cytosol | 3.1.4.46 | JKJGDJ_02207 | -
Phosphatidylserine syntase (n-C16:1) | CDP-1,2-dihexadec-9-enoylglycerol + L-Serine → CMP + H+ + Phosphatidylserine (dihexadec-9-enoyl, n-C16:1) | cytosol | 2.7.8.8 | JKJGDJ_04878 | -
Phosphatidylserine decarboxylase (n-C16:1) | H+ + Phosphatidylserine (dihexadec-9-enoyl, n-C16:1) → CO2 + Phosphatidylethanolamine (dihexadec-9enoyl, n-C16:1) | cytosol | 4.1.1.65 | JKJGDJ_03356 | -
Glycerophosphodiester phosphodiesterase (Glycerophosphoglycerol) | Glycerophosphoglycerol + H2O → Glycerol 3-phosphate + Glycerol + H+ | cytosol | 3.1.4.46 | JKJGDJ_02207 | -
Glycerophosphodiester phosphodiesterase (Glycerophosphoinositol) | Sn-Glycero-3-phospho-1-inositol + H2O → Glycerol 3-phosphate + H+ + Myo-Inositol | cytosol | 3.1.4.44 | JKJGDJ_02207 | -
Lysophospholipase L2 (2-acylglycerophosphotidate, n-C16:0) | 2-hexadecanoyl-sn-glycerol 3-phosphate + H2O → Glycerol 3-phosphate + 2 H+ + Hexadecanoate (n-C16:0) | cytosol | 3.1.1.5 | - | -
2-acyl-glycerophospho-ethanolamine acyltransferase (n-C16:0) | 2-Acyl-sn-glycero-3-phosphoethanolamine (n-C16:0) + ATP + Hexadecanoate (n-C16:0) → AMP + Phosphatidylethanolamine (dihexadecanoyl, n-C16:0) + Diphosphate | cytosol | 2.3.1.40 | JKJGDJ_02209 | -
2-acyl-glycerophospho-glycerol acyltransferase (n-C16:0) | 2-Acyl-sn-glycero-3-phosphoglycerol (n-C16:0) + ATP + Hexadecanoate (n-C16:0) → AMP + Phosphatidylglycerol (dihexadecanoyl, n-C16:0) + Diphosphate | cytosol | - | JKJGDJ_02209 | -
Lysophospholipase L2 (2-acylglycerophosphotidate, n-C18:1) | 2-octadec-11-enoyl-sn-glycerol 3-phosphate + H2O → Glycerol 3-phosphate + 2 H+ + Octadecenoate (n-C18:1) | cytosol | - | - | -
2-acyl-glycerophospho-ethanolamine acyltransferase (n-C18:1) | 2-Acyl-sn-glycero-3-phosphoethanolamine (n-C18:1) + ATP + Octadecenoate (n-C18:1) → AMP + Phosphatidylethanolamine (dioctadec-11-enoyl, n-C18:1) + Diphosphate | cytosol | - | JKJGDJ_02209 | -
2-acyl-glycerophospho-glycerol acyltransferase (n-C18:1) | 2-Acyl-sn-glycero-3-phosphoglycerol (n-C18:1) + ATP + Octadecenoate (n-C18:1) → AMP + Phosphatidylglycerol (dioctadec-11-enoyl, n-C18:1) + Diphosphate | cytosol | - | JKJGDJ_02209 | -
Lysophospholipase L2 (2-acylglycerophosphoethanolamine, n-C16:0) | 2-Acyl-sn-glycero-3-phosphoethanolamine (n-C16:0) + H2O → Sn-Glycero-3-phosphoethanolamine + H+ + Hexadecanoate (n-C16:0) | cytosol | 3.1.1.5 | JKJGDJ_03581 | -
Glycerophosphodiester phosphodiesterase (Glycerophosphoethanolamine) | Sn-Glycero-3-phosphoethanolamine + H2O → Ethanolamine + Glycerol 3-phosphate + H+ | cytosol | 3.1.4.2, 3.1.4.46 | JKJGDJ_02207 or JKJGDJ_04443 | -
Phosphatidylglycerol phosphate phosphatase (periplasm, n-C14:0) | H2O + Phosphatidylglycerophosphate (didodecanoyl, n-C12:0) → Phosphatidylglycerol (didodecanoyl, n-C12:0) + Phosphate | periplasm | 3.1.3.27 | JKJGDJ_03594 | -
Cardiolipin synthase (periplasmic, n-C12:0) | 2 Phosphatidylglycerol (didodecanoyl, n-C12:0) ⇌ Cardiolipin (tetradodecanoyl, n-C12:0) + Glycerol | periplasm | - | JKJGDJ_00683 or JKJGDJ_01125 or JKJGDJ_01160 | -
Cardiolipin hydrolase (periplasm, n-C12:0) | Cardiolipin (tetradodecanoyl, n-C12:0) + H2O → H+ + 1,2-didodecanoyl-sn-glycerol 3-phosphate + Phosphatidylglycerol (didodecanoyl, n-C12:0) | periplasm | - | - | -
Phosphatidate phosphatase (periplasmic, n-C12:0) | H2O + 1,2-didodecanoyl-sn-glycerol 3-phosphate → 1,2-Diacyl-sn-glycerol (didodecanoyl, n-C12:0) + Phosphate | periplasm | - | - | -
Phospholipase A1 (phosphatidylglycerol, n-C12:0) (periplasm) | H2O + Phosphatidylglycerol (didodecanoyl, n-C12:0) → 2-Acyl-sn-glycero-3-phosphoglycerol (n-C12:0) + Dodecanoate (n-C12:0) + H+ | periplasm | - | - | -
Cardiolipin synthase (periplasmic, n-C14:0) | 2 Phosphatidylglycerol (ditetradecanoyl, n-C14:0) ⇌ Cardiolipin (tetratetradecanoyl, n-C14:0) + Glycerol | periplasm | - | JKJGDJ_00683 or JKJGDJ_01125 or JKJGDJ_01160 | -
Cardiolipin hydrolase (periplasm, n-C14:0) | Cardiolipin (tetratetradecanoyl, n-C14:0) + H2O → H+ + 1,2-ditetradecanoyl-sn-glycerol 3-phosphate + Phosphatidylglycerol (ditetradecanoyl, n-C14:0) | periplasm | - | - | -
Phosphatidate phosphatase (periplasmic, n-C14:0) | H2O + 1,2-ditetradecanoyl-sn-glycerol 3-phosphate → 1,2-Diacyl-sn-glycerol (ditetradecanoyl, n-C14:0) + Phosphate | periplasm | - | - | -
Phospholipase A1 (phosphatidylglycerol, n-C14:0) (periplasm) | H2O + Phosphatidylglycerol (ditetradecanoyl, n-C14:0) → 2-Acyl-sn-glycero-3-phosphoglycerol (n-C14:0) + H+ + Tetradecanoate (n-C14:0) | periplasm | - | - | -
Cardiolipin synthase (periplasmic, n-C14:1) | 2 Phosphatidylglycerol (ditetradec-7-enoyl, n-C14:1) ⇌ Cardiolipin (tetratetradec-7-enoyl, n-C14:1) + Glycerol | periplasm | - | JKJGDJ_00683 or JKJGDJ_01125 or JKJGDJ_01160 | -
Cardiolipin hydrolase (periplasm, n-C14:1) | Cardiolipin (tetratetradec-7-enoyl, n-C14:1) + H2O → H+ + 1,2-ditetradec-7-enoyl-sn-glycerol 3-phosphate + Phosphatidylglycerol (ditetradec-7-enoyl, n-C14:1) | periplasm | - | - | -
Phosphatidate phosphatase (periplasmic, n-C14:1) | H2O + 1,2-ditetradec-7-enoyl-sn-glycerol 3-phosphate → 1,2-Diacyl-sn-glycerol (ditetradec-7-enoyl, n-C14:1) + Phosphate | periplasm | - | - | -
Phospholipase A1 (phosphatidylglycerol, n-C14:1) (periplasm) | H2O + Phosphatidylglycerol (ditetradec-7-enoyl, n-C14:1) → 2-Acyl-sn-glycero-3-phosphoglycerol (n-C14:1) + H+ + Tetradecenoate (n-C14:1) | periplasm | - | - | -
Cardiolipin synthase (periplasmic, n-C16:0) | 2 Phosphatidylglycerol (dihexadecanoyl, n-C16:0) ⇌ Cardiolipin (tetrahexadecanoyl, n-C16:0) + Glycerol | periplasm | - | JKJGDJ_00683 or JKJGDJ_01125 or JKJGDJ_01160 | -
Cardiolipin hydrolase (periplasm, n-C16:0) | Cardiolipin (tetrahexadecanoyl, n-C16:0) + H2O → H+ + 1,2-dihexadecanoyl-sn-glycerol 3-phosphate + Phosphatidylglycerol (dihexadecanoyl, n-C16:0) | periplasm | - | - | -
Phospholipase A1 (phosphatidate, n-C16:0) (periplasm) | H2O + 1,2-dihexadecanoyl-sn-glycerol 3-phosphate → 2-hexadecanoyl-sn-glycerol 3-phosphate + Hexadecanoate (n-C16:0) | periplasm | 3.1.1.32 | - | -
Phospholipase A1 (phosphatidylglycerol, n-C16:0) (periplasm) | H2O + Phosphatidylglycerol (dihexadecanoyl, n-C16:0) → 2-Acyl-sn-glycero-3-phosphoglycerol (n-C16:0) + H+ + Hexadecanoate (n-C16:0) | periplasm | - | - | -
Cardiolipin synthase (periplasmic, n-C16:1) | 2 Phosphatidylglycerol (dihexadec-9-enoyl, n-C16:1) ⇌ Cardiolipin (tetrahexadec-9-enoyl, n-C16:1) + Glycerol | periplasm | - | JKJGDJ_00683 or JKJGDJ_01125 or JKJGDJ_01160 | -
Cardiolipin hydrolase (periplasm, n-C16:1) | Cardiolipin (tetrahexadec-9-enoyl, n-C16:1) + H2O → H+ + 1,2-dihexadec-9-enoyl-sn-glycerol 3-phosphate + Phosphatidylglycerol (dihexadec-9-enoyl, n-C16:1) | periplasm | - | - | -
Phosphatidate phosphatase (periplasmic, n-C16:1) | H2O + 1,2-dihexadec-9-enoyl-sn-glycerol 3-phosphate → 1,2-Diacyl-sn-glycerol (dihexadec-9-enoyl, n-C16:1) + Phosphate | periplasm | - | - | -
Phospholipase A1 (phosphatidylglycerol, n-C16:1) (periplasm) | H2O + Phosphatidylglycerol (dihexadec-9-enoyl, n-C16:1) → 2-Acyl-sn-glycero-3-phosphoglycerol (n-C16:1) + H+ + Hexadecenoate (n-C16:1) | periplasm | - | - | -
Cardiolipin synthase (periplasmic, n-C18:0) | 2 Phosphatidylglycerol (dioctadecanoyl, n-C18:0) ⇌ Cardiolipin (tetraoctadecanoyl, n-C18:0) + Glycerol | periplasm | - | JKJGDJ_00683 or JKJGDJ_01125 or JKJGDJ_01160 | -
Cardiolipin hydrolase (periplasm, n-C18:0) | Cardiolipin (tetraoctadecanoyl, n-C18:0) + H2O → H+ + 1,2-dioctadecanoyl-sn-glycerol 3-phosphate + Phosphatidylglycerol (dioctadecanoyl, n-C18:0) | periplasm | - | - | -
Phosphatidate phosphatase (periplasmic, n-C18:0) | H2O + 1,2-dioctadecanoyl-sn-glycerol 3-phosphate → 1,2-Diacyl-sn-glycerol (dioctadecanoyl, n-C18:0) + Phosphate | periplasm | - | - | -
Phospholipase A1 (phosphatidylglycerol, n-C18:0) (periplasm) | H2O + Phosphatidylglycerol (dioctadecanoyl, n-C18:0) → 2-Acyl-sn-glycero-3-phosphoglycerol (n-C18:0) + H+ + Octadecanoate (n-C18:0) | periplasm | - | - | -
Cardiolipin synthase (periplasmic, n-C18:1) | 2 Phosphatidylglycerol (dioctadec-11-enoyl, n-C18:1) ⇌ Cardiolipin (tetraoctadec-11-enoyl, n-C18:1) + Glycerol | periplasm | - | JKJGDJ_00683 or JKJGDJ_01125 or JKJGDJ_01160 | -
Cardiolipin hydrolase (periplasm, n-C18:1) | Cardiolipin (tetraoctadec-11-enoyl, n-C18:1) + H2O → H+ + 1,2-dioctadec-11-enoyl-sn-glycerol 3-phosphate + Phosphatidylglycerol (dioctadec-11-enoyl, n-C18:1) | periplasm | - | - | -
Phospholipase A1 (phosphatidate, n-C18:1) (periplasm) | H2O + 1,2-dioctadec-11-enoyl-sn-glycerol 3-phosphate → 2-octadec-11-enoyl-sn-glycerol 3-phosphate + Octadecenoate (n-C18:1) | periplasm | - | - | -
Phospholipase A1 (phosphatidylglycerol, n-C18:1) (periplasm) | H2O + Phosphatidylglycerol (dioctadec-11-enoyl, n-C18:1) → 2-Acyl-sn-glycero-3-phosphoglycerol (n-C18:1) + H+ + Octadecenoate (n-C18:1) | periplasm | - | - | -
Phospholipase A2 (phosphatidylglycerol, n-C18:1) (periplasm) | H2O + Phosphatidylglycerol (dioctadec-11-enoyl, n-C18:1) → 1-Acyl-sn-glycero-3-phosphoglycerol (n-C18:1) + H+ + Octadecenoate (n-C18:1) | periplasm | - | - | -
Lysophospholipase L1  2 acylglycerophosphoglycerol  n C181   periplasm | 1-Acyl-sn-glycero-3-phosphoglycerol (n-C18:1) + H2O → Glycerophosphoglycerol + H+ + Vaccenic acid | periplasm | - | JKJGDJ_01819 | -
Phosphatidylglycerol phosphate phosphatase (periplasm, n-C14:0) | H2O + Phosphatidylglycerophosphate (ditetradecanoyl, n-C14:0) → Phosphatidylglycerol (ditetradecanoyl, n-C14:0) + Phosphate | periplasm | - | JKJGDJ_03594 | -
Phosphatidylglycerol phosphate phosphatase (periplasm, n-C14:1) | H2O + Phosphatidylglycerophosphate (ditetradec-7-enoyl, n-C14:1) → Phosphatidylglycerol (ditetradec-7-enoyl, n-C14:1) + Phosphate | periplasm | - | JKJGDJ_03594 | -
Phosphatidylglycerol phosphate phosphatase (periplasm, n-C16:0) | H2O + Phosphatidylglycerophosphate (dihexadecanoyl, n-C16:0) → Phosphatidylglycerol (dihexadecanoyl, n-C16:0) + Phosphate | periplasm | 3.1.3.27 | JKJGDJ_03594 | -
Phosphatidylglycerol phosphate phosphatase (periplasm, n-C16:1) | H2O + Phosphatidylglycerophosphate (dihexadec-9-enoyl, n-C16:1) → Phosphatidylglycerol (dihexadec-9-enoyl, n-C16:1) + Phosphate | periplasm | 3.1.3.27 | JKJGDJ_03594 | -
Phosphatidylglycerol phosphate phosphatase (periplasm, n-C18:0) | H2O + Phosphatidylglycerophosphate (dioctadecanoyl, n-C18:0) → Phosphatidylglycerol (dioctadecanoyl, n-C18:0) + Phosphate | periplasm | 3.1.3.27 | JKJGDJ_03594 | -
Phosphatidylglycerol phosphate phosphatase (periplasm, n-C18:1) | H2O + Phosphatidylglycerophosphate (dioctadec-11-enoyl, n-C18:1) → Phosphatidylglycerol (dioctadec-11-enoyl, n-C18:1) + Phosphate | periplasm | 3.1.3.27 | JKJGDJ_03594 | -
Phospholipase A1 (phosphatidylethanolamine, n-C12:0) (periplasm) | H2O + Phosphatidylethanolamine (didodecanoyl, n-C12:0) → 2-Acyl-sn-glycero-3-phosphoethanolamine (n-C12:0) + Dodecanoate (n-C12:0) + H+ | periplasm | - | - | -
Phospholipase A1 (phosphatidylethanolamine, n-C14:0) (periplasm) | H2O + Phosphatidylethanolamine (ditetradecanoyl, n-C14:0) → 2-Acyl-sn-glycero-3-phosphoethanolamine (n-C14:0) + H+ + Tetradecanoate (n-C14:0) | periplasm | - | - | -
Phospholipase A1 (phosphatidylethanolamine, n-C14:1) (periplasm) | H2O + Phosphatidylethanolamine (ditetradec-7-enoyl, n-C14:1) → 2-Acyl-sn-glycero-3-phosphoethanolamine (n-C14:1) + H+ + Tetradecenoate (n-C14:1) | periplasm | - | - | -
Phospholipase A1 (phosphatidylethanolamine, n-C16:0) (periplasm) | H2O + Phosphatidylethanolamine (dihexadecanoyl, n-C16:0) → 2-Acyl-sn-glycero-3-phosphoethanolamine (n-C16:0) + H+ + Hexadecanoate (n-C16:0) | periplasm | 3.1.1.32 | - | -
Phospholipase A1 (phosphatidylethanolamine, n-C16:1) (periplasm) | H2O + Phosphatidylethanolamine (dihexadec-9enoyl, n-C16:1) → 2-Acyl-sn-glycero-3-phosphoethanolamine (n-C16:1) + H+ + Hexadecenoate (n-C16:1) | periplasm | - | - | -
Phospholipase A1 (phosphatidylethanolamine, n-C18:0) (periplasm) | H2O + Phosphatidylethanolamine (dioctadecanoyl, n-C18:0) → 2-Acyl-sn-glycero-3-phosphoethanolamine (n-C18:0) + H+ + Octadecanoate (n-C18:0) | periplasm | 3.1.1.32 | - | -
Phospholipase A1 (phosphatidylethanolamine, n-C18:1) (periplasm) | H2O + Phosphatidylethanolamine (dioctadec-11-enoyl, n-C18:1) → 2-Acyl-sn-glycero-3-phosphoethanolamine (n-C18:1) + H+ + Octadecenoate (n-C18:1) | periplasm | - | - | -
Phospholipase A2 (phosphatidylethanolamine, n-C18:1) (periplasm) | H2O + Phosphatidylethanolamine (dioctadec-11-enoyl, n-C18:1) → 1-Acyl-sn-glycero-3-phosphoethanolamine (n-C18:1) + H+ + Octadecenoate (n-C18:1) | periplasm | - | - | -
Lysophospholipase L1  2 acylglycerophosphoethanolamine  n C181   periplasm | 1-Acyl-sn-glycero-3-phosphoethanolamine (n-C18:1) + H2O → Sn-Glycero-3-phosphoethanolamine + H+ + Vaccenic acid | periplasm | - | JKJGDJ_01819 | -
Diacylglycerol kinase (n-C16:1) | 1,2-Diacyl-sn-glycerol (dihexadec-9-enoyl, n-C16:1) + ATP → ADP + H+ + 1,2-dihexadec-9-enoyl-sn-glycerol 3-phosphate | cytosol | - | JKJGDJ_04870 | -
CDP-diacylglycerol synthetase (n-C16:1) | CTP + H+ + 1,2-dihexadec-9-enoyl-sn-glycerol 3-phosphate → CDP-1,2-dihexadec-9-enoylglycerol + Diphosphate | cytosol | 2.7.7.41 | JKJGDJ_02106 or JKJGDJ_04954 | -
Phosphatidate phosphatase (n-C16:1) | H2O + 1,2-dihexadec-9-enoyl-sn-glycerol 3-phosphate → 1,2-Diacyl-sn-glycerol (dihexadec-9-enoyl, n-C16:1) + Phosphate | cytosol | - | JKJGDJ_04227 | -
Diacylglycerol kinase (n-C18:0) | 1,2-Diacyl-sn-glycerol (dioctadecanoyl, n-C18:0) + ATP → ADP + H+ + 1,2-dioctadecanoyl-sn-glycerol 3-phosphate | cytosol | - | JKJGDJ_04870 | -
CDP-diacylglycerol synthetase (n-C18:0) | CTP + H+ + 1,2-dioctadecanoyl-sn-glycerol 3-phosphate → CDP-1,2-dioctadecanoylglycerol + Diphosphate | cytosol | 2.7.7.41 | JKJGDJ_02106 or JKJGDJ_04954 | -
Phosphatidate phosphatase (n-C18:0) | H2O + 1,2-dioctadecanoyl-sn-glycerol 3-phosphate → 1,2-Diacyl-sn-glycerol (dioctadecanoyl, n-C18:0) + Phosphate | cytosol | - | JKJGDJ_04227 | -

Genes: JKJGDJ_03144, JKJGDJ_02209, JKJGDJ_02289, JKJGDJ_02293, JKJGDJ_02105, JKJGDJ_02626, JKJGDJ_01952, JKJGDJ_00683, JKJGDJ_01125, JKJGDJ_01160, JKJGDJ_04870, JKJGDJ_02106, JKJGDJ_04954, JKJGDJ_00435, JKJGDJ_01429, JKJGDJ_02375, JKJGDJ_02991, JKJGDJ_02207, JKJGDJ_04443, JKJGDJ_05500, JKJGDJ_01819, JKJGDJ_03581, JKJGDJ_04227, JKJGDJ_03594, JKJGDJ_05625, JKJGDJ_02413, JKJGDJ_03356, JKJGDJ_04878